AGORA2 Acinetobacter baumannii UMB003: genome-scale metabolic model of Acinetobacter baumannii UMB003 (version 2.01)
AGORA2 reconstructs the metabolism of human-associated microbes: drafts from KBase/ModelSEED refined with the DEMETER pipeline (Heinken et al. 2023, PMID 36658342).

The model has 1582 reactions, 1381 metabolites and 876 genes. Metabolites by compartment: cytosol 1089, extracellular space 146, periplasm 146.

Subsystems (reactions, genes):
- Transport, periplasmatic: 313, 0
- Glycerophospholipid metabolism: 182, 28
- Exchange/demand reaction: 160, 112
- Fatty acid synthesis: 131, 30
- Nucleotide interconversion: 56, 36
- Valine, leucine, and isoleucine metabolism: 36, 48
- Cell wall biosynthesis: 35, 21
- Lipopolysaccharide biosynthesis: 30, 11
- Phenylalanine metabolism: 29, 32
- Arginine and proline metabolism: 26, 34
- Glycolysis/gluconeogenesis: 25, 40
- Folate metabolism: 24, 26
- Methionine and cysteine metabolism: 22, 24
- Glycine, serine, alanine, and threonine metabolism: 22, 30
- Ubiquinone and other terpenoid-quinone biosynthesis: 20, 9
- Citric acid cycle: 19, 23
- NAD metabolism: 19, 20
- Reactions with no subsystem: 19, 11
- Pyruvate metabolism: 18, 31
- Peptide metabolism: 18, 6
- Histidine metabolism: 17, 24
- Pentose phosphate pathway: 16, 15
- Biotin metabolism: 15, 8
- Glyoxylate and dicarboxylate metabolism: 15, 23
- Terpenoid backbone biosynthesis: 14, 8
- Purine catabolism: 13, 13
- Vitamin B12 metabolism: 13, 8
- Thiamine metabolism: 13, 14
- Vitamin B2 metabolism: 13, 13
- Butanoate metabolism: 12, 27
- Purine synthesis: 12, 11
- Benzoate degradation: 11, 17
- Tryptophan metabolism: 11, 25
- CoA synthesis: 11, 8
- Lysine metabolism: 10, 17
- Vitamin B6 metabolism: 10, 8
- Glutamate metabolism: 10, 13
- Alanine and aspartate metabolism: 10, 19
- Tyrosine metabolism: 9, 15
- Pyrimidine synthesis: 9, 20
- Heme synthesis: 9, 9
- Propanoate metabolism: 8, 11
- Fatty acid oxidation: 8, 14
- Sulfur metabolism: 8, 16
- Pyrimidine catabolism: 8, 7
- Glutathione metabolism: 7, 12
- Urea cycle: 7, 9
- Aminosugar metabolism: 7, 9
- Drug metabolism: 6, 3
- Beta-alanine metabolism: 5, 14
- Ascorbate and aldarate metabolism: 5, 4
- Unassigned: 5, 4
- Pentose and glucuronate interconversions: 4, 7
- Naphthalene degradation: 4, 5
- Others: 4, 8
- Tetrahydrobiopterin metabolism: 3, 3
- Cholesterol metabolism: 3, 2
- Fructose and mannose metabolism: 3, 4
- Nucleotide salvage pathway: 3, 3
- Inositol phosphate metabolism: 3, 1
- Nitrogen metabolism: 3, 3
- ROS detoxification: 3, 9
- Polycyclic aromatic hydrocarbon degradation: 2, 4
- Nucleotide sugar metabolism: 2, 0
- Galactose metabolism: 2, 3
- tRNA Charging: 2, 2
- Starch and sucrose metabolism: 2, 2
- Carbon fixation pathways in prokaryotes: 1, 6
- Aminobenzoate degradation: 1, 3
- Phosphonate and phosphinate metabolism: 1, 1
- Miscellaneous: 1, 2
- Biosynthesis of siderophore group nonribosomal peptides: 1, 1
- Transport, extracellular: 1, 1
- Aminophosphonate metabolism: 1, 1
- Oxidative phosphorylation: 1, 1